Cardiolipin Biosynthesis CL(10:0/18:2(9Z,11Z)/i-21:0/25:0) (SMP0600711)

Organism: Rattus norvegicus
Category: Metabolite Pathway / Metabolic
Propagated by homology from SMP0178850

Summary
Cardiolipin (CL) is an important component of the inner mitochondrial membrane where it constitutes about 20% of the total lipid composition. It is essential for the optimal function of numerous enzymes that are involved in mitochondrial energy metabolism (Wikipedia). Cardiolipin biosynthesis occurs mainly in the mitochondria, but there also exists an alternative synthesis route for CDP-diacylglycerol that takes place in the endoplasmic reticulum. This second route may supplement this pathway. All membrane-localized enzymes are coloured dark green in the image. First, dihydroxyacetone phosphate (or glycerone phosphate) from glycolysis is used by the cytosolic enzyme glycerol-3-phosphate dehydrogenase [NAD(+)] to synthesize sn-glycerol 3-phosphate. Second, the mitochondrial outer membrane enzyme glycerol-3-phosphate acyltransferase esterifies an acyl-group to the sn-1 position of sn-glycerol 3-phosphate to form 1-acyl-sn-glycerol 3-phosphate (lysophosphatidic acid or LPA). Third, the enzyme 1-acyl-sn-glycerol-3-phosphate acyltransferase converts LPA into phosphatidic acid (PA or 1,2-diacyl-sn-glycerol 3-phosphate) by esterifying an acyl-group to the sn-2 position of the glycerol backbone. PA is then transferred to the inner mitochondrial membrane to continue cardiolipin synthesis. Fourth, magnesium-dependent phosphatidate cytidylyltransferase catalyzes the conversion of PA into CDP-diacylglycerol. Fifth, CDP-diacylglycerol--glycerol-3-phosphate 3-phosphatidyltransferase synthesizes phosphatidylglycerophosphate (PGP). Sixth, phosphatidylglycerophosphatase and protein-tyrosine phosphatase dephosphorylates PGP to form phosphatidylglycerol (PG). Last, cardiolipin synthase catalyzes the synthesis of cardiolipin by transferring a phosphatidyl group from a second CDP-diacylglycerol to PG. It requires a divalent metal cation cofactor.

References
PMID 15057822, PMID 22673903, PMID 15489334, PMID 15632090